A KEGG organism pathway
Organism: Methanobacterium sp. ACI-7 (Prokaryotes > Archaea > Methanobacteriota > Methanobacterium)
The steps and any description are KEGG's general ones. This genome's genes are matched to them by orthology.
Only part of this genome's gene assignments is listed here.

[Genes]
- ffs (ACBM69_00535): signal recognition particle 4.5S RNA [K01983]

Name of this pathway: Protein export - Methanobacterium sp. ACI-7
KEGG pathway meac03060
Class: Genetic Information Processing > Folding, sorting and degradation
